One subsystem of GeneralModelUpdatedV2 (HelikarLab/COMO), a genome-scale metabolic model of Homo sapiens: 14 reactions and 18 genes.

1. D-Galactose:NADP+ 1-Oxidoreductase, EC 1.1.1.21
   H+ + NADPH + D-Galactose <=> NADP+ + Galactitol  (cytosol)
   Genes: AKR1B1 or AKR1A1
   Evidence: PMID 12704219

2. Ketohexokinase (D-Tagatose), EC 2.7.1.3
   ATP + D-Tagatose => H+ + ADP + D-Tagatose 1-Phosphate  (cytosol)
   Genes: KHK
   Evidence: PMID 2996495, 6284103, 6298387

3. D-Tagatose 1-Phosphate D-Glyceraldehyde-3-Phosphate-Lyase, EC 4.1.2.13
   D-Tagatose 1-Phosphate <=> Dihydroxyacetone Phosphate + D-Glyceraldehyde  (cytosol)
   Genes: ALDOB
   Evidence: PMID 2996495, 6284103, 6298387

4. Fructose-Bisphosphate Aldolase, EC 4.1.2.13
   D-Tagatofuranose 6-Phosphate <=> Dihydroxyacetone Phosphate + D-Glyceraldehyde  (cytosol)
   Genes: ALDOC or ALDOB or ALDOA

5. B-Galactosidase, Extracellular, EC 3.2.1.23
   H2O + Lactose => D-Glucose + D-Galactose  (extracellular space)
   Genes: LCT or GLB1
   Evidence: PMID 5774109
   Note: Some enzymes in this group hydrolyse a-L-arabinosides; some animal enzymes also hydrolyse b-D-fucosides and b-D-glucosides; cf. EC 3.2.1.108 lactase

6. Sucrose Hydrolyzing Enxyme, Extracellular, EC 3.2.1.26
   H2O + Sucrose => D-Glucose + D-Fructose  (extracellular space)
   Genes: SI or MGAM
   Evidence: PMID 1560017, 3143729

7. UDPgalactose:D-Glucose 4-Beta-D-Galactosyltransferase, Golgi Apparatus, EC 2.4.1.22
   Uridine-5'-Diphosphate-D-Galactose + D-Glucose => H+ + Uridine Diphosphate + Lactose  (Golgi apparatus)
   Genes: ((LALBA) and (B4GALT1)) or B4GALT2
   Evidence: PMID 11419947

8. Galactokinase, EC 2.7.1.6
   ATP + D-Galactose => H+ + ADP + (2R,3R,4S,5R,6R)-3,4,5-Trihydroxy-6-(Hydroxymethyl)Oxan-2-Yl Phosphate  (cytosol)
   Genes: GALK1 or GALK2
   Evidence: PMID 4371022
   Note: INVALID ECO TERM: IFH

9. Galactose-1-Phosphate Uridylyltransferase, EC 2.7.7.12
   H+ + Uridine-5'-TrIphosphate + (2R,3R,4S,5R,6R)-3,4,5-Trihydroxy-6-(Hydroxymethyl)Oxan-2-Yl Phosphate <=> Uridine-5'-Diphosphate-D-Galactose + Diphosphate  (cytosol)
   Genes: GALT
   Evidence: PMID 1427861

10. UDPglucose 4-Epimerase, EC 5.1.3.2
   Uridine-5'-Diphosphate-Glucose <=> Uridine-5'-Diphosphate-D-Galactose  (cytosol)
   Genes: GALE
   Evidence: PMID 11117433
   Note: used yeast system to overexpress gene to determine mutant  kinetic properties

11. UDPglucose-Hexose-1-Phosphate Uridylyltransferase, EC 2.7.7.12
   Uridine-5'-Diphosphate-Glucose + (2R,3R,4S,5R,6R)-3,4,5-Trihydroxy-6-(Hydroxymethyl)Oxan-2-Yl Phosphate <=> Uridine-5'-Diphosphate-D-Galactose + D-Glucose 1-Phosphate  (cytosol)
   Genes: GALT
   Evidence: PMID 12923184

12. UTP-Glucose-1-Phosphate Uridylyltransferase, EC 2.7.7.9
   H+ + D-Glucose 1-Phosphate + Uridine-5'-TrIphosphate <=> Diphosphate + Uridine-5'-Diphosphate-Glucose  (cytosol)
   Genes: UGP2
   Evidence: PMID 9119383

13. Lactose: (Acceptor) 3-Oxidoreductase, EC 1.1.99.13
   NAD+ + Lactose <=> H+ + 3-Ketolactose + NADH  (extracellular space)
   KEGG R01680

14. Ketohexokinase, EC 2.7.1.3
   ATP + D-Tagatose => H+ + ADP + D-Tagatofuranose 6-Phosphate  (cytosol)
   Genes: KHK

Genes: ALDOB, AKR1B1, AKR1A1, KHK, LCT, GLB1, SI, MGAM, LALBA, B4GALT1, B4GALT2, UGP2, GALE, GALK1, GALK2, GALT, ALDOC, ALDOA

Subsystem: Galactose metabolism